Alternate Carbon and Nitrogen source, Amines and Polyamines Metabolism in Pseudomonas putida KT2440
Subsystem of iJN1463_naringenin_mod (SBGlab/introduccion_a_FLYCOP), a genome-scale metabolic model of Pseudomonas putida KT2440. It holds 28 reactions and 41 genes.
The model file names no subsystems; reactions are grouped by the subsystem or pathway that their identifiers have in BiGG, VMH, KEGG or MetaCyc, so a group may be only a fragment of its pathway.

1. CHOLINE-SULFATASE-RXN (CHOLSH), EC 3.1.6.6
   Choline sulfate + H2O -> Choline + H+ + Sulfate  (cytosol)
   Genes: PP_0077

2. Creatinase (CREAT)
   Creatine cytosol + H2O -> Sarcosine + Urea  (cytosol)
   Genes: PP_3667

3. Dimethylglycine dehydrogenase (DMGDH2)
   N,N-Dimethylglycine + H2O + Nicotinamide adenine dinucleotide <-> Formaldehyde + H+ + Nicotinamide adenine dinucleotide - reduced + Sarcosine  (cytosol)
   Genes: PP_0315 and PP_0316

4. Sarcosine oxidase  tetrahydrofolate dependent (SARCOX2)
   O2 + 5,6,7,8-Tetrahydrofolate + Sarcosine -> Glycine + Hydrogen peroxide + 5,10-Methylenetetrahydrofolate  (cytosol)
   Genes: PP_0323 and PP_0324 and PP_0325 and PP_0326

5. Carnitine 3 dehydrogenase (CRNDH)
   L-Carnitine + Nicotinamide adenine dinucleotide -> 3 dehydrocarnitine + H+ + Nicotinamide adenine dinucleotide - reduced  (cytosol)
   Genes: PP_0302

6. 3 oxoacid CoA transferase  Succinyl CoA dehydrocarnitine (OCOAT4)
   3 dehydrocarnitine + Succinyl-CoA -> 3 dehydrocarnitine coenzyme A + Succinate  (cytosol)
   Genes: PP_3122 and PP_3123

7. Glycine betaine CoA C acetyltransferase (GLYBACT1r)
   Coenzyme A + 3 dehydrocarnitine coenzyme A <-> Acetyl-CoA + Glycine betaine coenzyme A  (cytosol)
   Genes: PP_2051 or PP_4636 or PP_0303

8. Glycine betaine CoA thioesterase (GLYBCOAT)
   Glycine betaine coenzyme A + H2O -> Coenzyme A + Glycine betaine + H+  (cytosol)
   Genes: PP_0301

9. Glycine betaine demethylase (GBDM)
   Glycine betaine + H2O + O2 -> Formaldehyde + N,N-Dimethylglycine + Hydrogen peroxide  (cytosol)
   Genes: PP_0310 and PP_0311

10. Creatinine iminohydrolase (CRTNIH)
   Creatinine + H+ + H2O -> N Methylhydantoin + Ammonium  (cytosol)
   Genes: PP_3189

11. N methylhydantoinase  ATP hydrolysing (NMTHDA)
   ATP + 2 H2O + N Methylhydantoin -> N Carbamoylsarcosine + ADP + 2 H+ + Phosphate  (cytosol)
   Genes: PP_3515 and PP_3514

12. N carbamoylsarcosine amidohydrolase (CARBSARAH)
   N Carbamoylsarcosine + 2 H+ + H2O -> CO2 + Ammonium + Sarcosine  (cytosol)
   Genes: PP_3941

13. Guanidinoacetase (GACH)
   Guanidinoacetate + H2O -> Glycine + Urea  (cytosol)

14. Guanidinovalerate amidinohydrolase (GPTNH)
   Delta Guanidinovaleric acid + H2O -> 5-Aminopentanoate + Urea  (cytosol)

15. Putrescine Transaminase  pyruvate (PTRCTA2)
   Putrescine + Pyruvate -> 4-Aminobutanal + L-Alanine  (cytosol)
   Genes: PP_5182 or PP_2180

16. Betaine-aldehyde dehydrogenase (BETALDHy), EC 1.2.1.8
   Betaine aldehyde + H2O + Nicotinamide adenine dinucleotide phosphate -> Glycine betaine + 2 H+ + Nicotinamide adenine dinucleotide phosphate - reduced  (cytosol)
   Genes: PP_5063

17. 1 4 diguanidinobutane amidinohydrolase (DGBUTNH)
   1 4 Diguanidinobutane + H2O -> Agmatine + Urea  (cytosol)

18. Gamma glutamyl delta amino valeric acid hydrolase (GG15DAPAH)
   Gamma glutamyl gamma delta Aminovalerate acid + H2O -> 5-Aminopentanoate + L-Glutamate  (cytosol)
   Genes: PP_3598 or PP_5298 or PP_2179 or PP_1842

19. Gamma glutamyl cadaverine synthase (GG15DAPS)
   1,5-Diaminopentane + ATP + L-Glutamate -> ADP + Gamma glutamyl cadaverine synthase + H+ + Phosphate  (cytosol)
   Genes: PP_3148 or PP_5184 or PP_4399 or PP_2178 or PP_5299 or PP_5183 or PP_4547

20. Gamma glutamyl cadaverine oxidase (GG15DAPO)
   Gamma glutamyl cadaverine synthase + H2O + O2 -> Gamma glutamyl delta Aminopentanal + Hydrogen peroxide + Ammonium  (cytosol)
   Genes: PP_2448 or PP_4548 or PP_3146 or PP_5273 or PP_4020

21. Gamma glutamyl delta aminovalerate dehydrogenase (GG15DAPDxr)
   Gamma glutamyl delta Aminopentanal + H2O + Nicotinamide adenine dinucleotide <-> Gamma glutamyl gamma delta Aminovalerate acid + 2 H+ + Nicotinamide adenine dinucleotide - reduced  (cytosol)
   Genes: PP_5278

22. Gamma glutamyl diaminopropane synthase (GGDAPS)
   1 3 Diaminopropane + ATP + L-Glutamate -> ADP + Gamma glutamyl diaminopropane + H+ + Phosphate  (cytosol)
   Genes: PP_4547 or PP_3148 or PP_5184 or PP_5183 or PP_5299 or PP_2178 or PP_4399

23. Gamma glutamyl diaminopropane oxidase (GGDAPO)
   Gamma glutamyl diaminopropane + H2O + O2 -> Gamma glutamyl beta Aminopropion aldehyde + Hydrogen peroxide + Ammonium  (cytosol)
   Genes: PP_4548

24. Gamma glutamyl beta aminopropionate dehydrogenase (GGDAPDxr)
   Gamma glutamyl beta Aminopropion aldehyde + H2O + Nicotinamide adenine dinucleotide <-> Gamma glutamyl gamma beta Aminopropionate + 2 H+ + Nicotinamide adenine dinucleotide - reduced  (cytosol)
   Genes: PP_5278

25. Gamma glutamyl beta aminopropionic acid hydrolase (GGDAPAH)
   Gamma glutamyl gamma beta Aminopropionate + H2O -> Beta-Alanine + L-Glutamate  (cytosol)
   Genes: PP_3598 or PP_2179 or PP_1842 or PP_5298

26. Gamma glutamyl spermidine synthase (GGSPMDS)
   ATP + L-Glutamate + Spermidine -> ADP + Gamma glutamyl spermidine + H+ + Phosphate  (cytosol)
   Genes: PP_3148

27. Gamma glutamyl spermidine oxidase (GGSPMDO)
   Gamma glutamyl spermidine + H2O + O2 -> 1 3 Diaminopropane + Gamma-glutamyl-gamma-butyraldehyde + Hydrogen peroxide  (cytosol)
   Genes: PP_3146 or PP_4020 or PP_4548 or PP_2448 or PP_5273

28. Gamma glutamyl gamma aminobutyric acid dehydrogenase (GGGABADxr)
   Gamma-glutamyl-gamma-butyraldehyde + H2O + Nicotinamide adenine dinucleotide <-> Gamma-glutamyl-gamma aminobutyric acid + 2 H+ + Nicotinamide adenine dinucleotide - reduced  (cytosol)
   Genes: PP_5278

Genes: PP_3941, PP_0077, PP_3667, PP_0302, PP_3189, PP_0315, PP_0316, PP_0310, PP_0311, PP_3598, PP_5298, PP_2179, PP_1842, PP_5278, PP_2448, PP_4548, PP_3146, PP_5273, PP_4020, PP_3148, PP_5184, PP_4399, PP_2178, PP_5299, PP_5183, PP_4547, PP_2051, PP_4636, PP_0303, PP_0301, PP_3515, PP_3514, PP_3122, PP_3123, PP_5182, PP_2180, PP_0323, PP_0324, PP_0325, PP_0326, PP_5063